Lactobacillus taiwanensis DSM 21401 (Tjmoutinho/Lactobacillus): Starch and sucrose metabolism
Organism: Lactobacillus taiwanensis DSM 21401
8 reactions and 7 genes.
The model file names no subsystems; reactions are grouped by the subsystem or pathway that their identifiers have in BiGG, VMH, KEGG or MetaCyc, so a group may be only a fragment of its pathway.

1. alpha,alpha-Trehalose:orthophosphate beta-D-glucosyltransferase, EC 2.4.1.64
   Phosphate + TRHL ⇌ D-Glucose + beta-D-Glucose 1-phosphate  (cytosol)
   Genes: 1423809_._3_._peg_._630

2. Maltose:phosphate 1-beta-D-glucosyltransferase, EC 2.4.1.8
   Phosphate + Maltose ⇌ D-Glucose + beta-D-Glucose 1-phosphate  (cytosol)
   Genes: 1423809_._3_._peg_._630

3. alpha,alpha-Trehalose-6-phosphate phosphoglucohydrolase, EC 3.2.1.122, 3.2.1.93
   H2O + Trehalose 6-phosphate ⇌ D-Glucose + D-glucose-6-phosphate  (cytosol)
   Genes: 1423809_._3_._peg_._267

4. Maltodextrin glucosidase (maltotriose), EC 2.4.1.8, 3.2.1.20
   H2O + Amylotriose ⇌ D-Glucose + Maltose  (cytosol)
   Genes: 1423809_._3_._peg_._632

5. alpha,alpha-Trehalose glucohydrolase, EC 3.2.1.28
   H2O + TRHL ⇌ 2 D-Glucose  (cytosol)
   Genes: 1423809_._3_._peg_._943

6. maltose glucohydrolase, EC 3.2.1.20
   H2O + Maltose → 2 D-Glucose  (cytosol)
   Genes: 1423809_._3_._peg_._632 or 1423809_._3_._peg_._1491

7. beta-D-Glucose 1-phosphate 1,6-phosphomutase, EC 5.4.2.6
   beta-D-Glucose 1-phosphate ⇌ beta-D-Glucose 6-phosphate  (cytosol)
   Genes: 1423809_._3_._peg_._629 or 1423809_._3_._peg_._629

8. 3-phospho-D-glyceroyl-phosphate:alpha-D-glucose-1-phosphate 6-phosphotransferase, EC 2.7.1.106
   H+ + Glucose-1-phosphate + 1,3-Bisphospho-D-glycerate ⇌ 3-Phosphoglycerate + alpha-D-glucose-1,6-biphosphate  (cytosol)
   Genes: 1423809_._3_._peg_._1044